N2E2_metabolic_model_Dmed_v2_KBase_model (oerbilgin/sandbox): One carbon pool by folate
Organism: an organism or community that the file does not name
10 reactions and 7 genes.
The model file names no subsystems; reactions are grouped by the subsystem or pathway that their identifiers have in BiGG, VMH, KEGG or MetaCyc, so a group may be only a fragment of its pathway.

reaction | equation | compartment | EC | gene rule | PMID
rxn00910_c0: 5-methyltetrahydrofolate:NADP+ oxidoreductase | NADP + 5-Methyltetrahydrofolate <-> NADPH + H+ + 5-10-Methylenetetrahydrofolate | cytosol_0 | 1.5.1.20 | N2E2_annotated_genome.CDS.10777 | -
rxn00907_c0: 5,10-methylenetetrahydrofolate:NADP+ oxidoreductase | NADP + 5-10-Methylenetetrahydrofolate <-> NADPH + 5-10-Methenyltetrahydrofolate | cytosol_0 | 1.5.1.5 | (N2E2_annotated_genome.CDS.9619) and (N2E2_annotated_genome.CDS.9619) | -
rxn01211_c0: 5,10-Methenyltetrahydrofolate 5-hydrolase(decyclizing) | H2O + 5-10-Methenyltetrahydrofolate <-> H+ + 10-Formyltetrahydrofolate | cytosol_0 | 3.5.4.9 | (N2E2_annotated_genome.CDS.9619) and (N2E2_annotated_genome.CDS.9619) | -
rxn03005_c0: rxn03005 | 2 H+ + Tetrahydrofolate + N-Formyl-GAR <-> H2O + 5-10-Methenyltetrahydrofolate + GAR | cytosol_0 | 2.1.2.2 | N2E2_annotated_genome.CDS.10413 | -
rxn01652_c0: S Aminomethyldihydrolipoylprotein 6S tetrahydrofolate aminomethyltransferase ammonia forming | H2O + 5-10-Methenyltetrahydrofolate <-> H+ + 5-Formyltetrahydrofolate | cytosol_0 | 2.1.2.10 | N2E2_annotated_genome.CDS.10413 | -
rxn02283_c0: 5-Formyltetrahydrofolate:L-glutamate N-formiminotransferase | L-Glutamate + 5-Formyltetrahydrofolate <-> H+ + Tetrahydrofolate + N-Formyl-L-glutamate | cytosol_0 | 2.1.2.5 | N2E2_annotated_genome.CDS.10212 | -
rxn00686_c0: 5,6,7,8-Tetrahydrofolate:NADP+ oxidoreductase | NADP + Tetrahydrofolate <-> NADPH + H+ + Dihydrofolate | cytosol_0 | 1.5.1.3 | ((N2E2_annotated_genome.CDS.11686)) or ((N2E2_annotated_genome.CDS.4793)) | -
rxn01602_c0: Dihydrofolate:NADP+ oxidoreductase | NADP + Dihydrofolate <-> NADPH + H+ + Folate | cytosol_0 | 1.5.1.3 | ((N2E2_annotated_genome.CDS.11686)) or ((N2E2_annotated_genome.CDS.4793)) | -
rxn01653_c0: 5-Formyltetrahydrofolate cyclo-ligase (ADP-forming) | ATP + 5-Formyltetrahydrofolate -> ADP + Phosphate + 5-10-Methenyltetrahydrofolate | cytosol_0 | 6.3.3.2 | N2E2_annotated_genome.CDS.10601 | -
rxn04954_c0: 5-methyltetrahydrofolate:NAD+ oxidoreductase | NAD + 5-Methyltetrahydrofolate <-> NADH + H+ + 5-10-Methylenetetrahydrofolate | cytosol_0 | 1.5.1.20 | N2E2_annotated_genome.CDS.10777 | -

Genes: N2E2_annotated_genome.CDS.10777, N2E2_annotated_genome.CDS.9619, N2E2_annotated_genome.CDS.10212, N2E2_annotated_genome.CDS.10601, N2E2_annotated_genome.CDS.10413, N2E2_annotated_genome.CDS.11686, N2E2_annotated_genome.CDS.4793